Xenobiotic tolerance in an organism or community that the file does not name
Subsystem of SRR9220620.asm1 (Gibbons-Lab/2021_microbiome_course_data), a genome-scale metabolic model of an organism or community that the file does not name. It holds 11 reactions and 4 genes.
The model file names no subsystems; reactions are grouped by the subsystem or pathway that their identifiers have in BiGG, VMH, KEGG or MetaCyc, so a group may be only a fragment of its pathway.

- H+ + 2 NADPH + 2 4 6 Trinitrotoluene -> 4 Hydroxylamino 2 6 dinitrotoluene + H2O + 2 NADP+ in the cytosol. TNT nitroreductase 4 Hydroxylamino 2 6 dinitrotoluene, encoded by k141_57_73.
- 4 Hydroxylamino 2 6 dinitrotoluene + 2 4 6 trinitrotoluene Meisenheimer dihydride complex -> N N bis 3 5 dinitrotolyl amine + H2O + Nitrite in the cytosol. 2 4 6 dinitrotoluene meisenheimer dihydrideTNT derived hydroxylamines condensation, spontaneous (no gene).
- N N bis 3 5 dinitrotolyl amine [cytosol] + H+ [periplasm] -> N N bis 3 5 dinitrotolyl amine [extracellular space] + H+ [cytosol]. N N bis 3 5 dinitrotolyl  amine extrusion pump, encoded by k141_112_90 and k141_37_11.
- H+ + 2 NADH + 2 4 6 Trinitrotoluene -> 4 Hydroxylamino 2 6 dinitrotoluene + H2O + 2 NAD+ in the cytosol. TNT nitroreductase 4 Hydroxylamino 2 6 dinitrotoluene, encoded by k141_57_73 or k141_66_5.
- H+ + 2 NADPH + 2 4 6 Trinitrotoluene -> 2 Hydroxylamino 4 6 dinitrotoluene + H2O + 2 NADP+ in the cytosol. TNT nitroreductase 2 Hydroxylamino 4 6 dinitrotoluene, encoded by k141_57_73.
- 2 Hydroxylamino 4 6 dinitrotoluene + 2 4 6 trinitrotoluene Meisenheimer dihydride complex -> N 2 methyl 3 5 dinitrophenyl 4 methyl 3 5 dinitroaniline + H2O + Nitrite in the cytosol. 2 4 6 dinitrotoluene meisenheimer dihydrideTNT derived hydroxylamines condensation, spontaneous (no gene).
- N 2 methyl 3 5 dinitrophenyl 4 methyl 3 5 dinitroaniline [cytosol] + H+ [periplasm] -> N 2 methyl 3 5 dinitrophenyl 4 methyl 3 5 dinitroaniline [extracellular space] + H+ [cytosol]. N  2 methyl 3 5 dinitrophenyl  4 methyl 3 5 dinitroaniline extrusion pump, encoded by k141_112_90 and k141_37_11.
- H+ + 2 NADH + 2 4 6 Trinitrotoluene -> 2 Hydroxylamino 4 6 dinitrotoluene + H2O + 2 NAD+ in the cytosol. TNT nitroreductase 2 Hydroxylamino 4 6 dinitrotoluene, encoded by k141_57_73.
- H+ + NADPH + 2 2 4 6 Trinitrotoluene -> NADP+ + 2 2 4 6 Trinitrotoluene Meisenheimer monohydride complex in the cytosol. TNT nitroreductase Meisenheimer monohydride complex forming, encoded by k141_57_73.
- H+ + NADPH + 2 2 4 6 Trinitrotoluene Meisenheimer monohydride complex -> NADP+ + 2 2 4 6 trinitrotoluene Meisenheimer dihydride complex in the cytosol. TNT nitroreductase Meisenheimer dihydride complex forming, encoded by k141_57_73.
- H+ [periplasm] + 2 4 6 Trinitrotoluene [cytosol] -> H+ [cytosol] + 2 4 6 Trinitrotoluene [extracellular space]. 2 4 6 trinitrotoluene extrusion pump, encoded by k141_112_90 and k141_37_11.